One subsystem of filtered-Reactions.tbl (DriesClose/Validation-PaRMMoSaHN), a genome-scale metabolic model of an organism or community that the file does not name: 8 reactions and 2 genes.

- NAD + (-)-acetoin <=> H+ + NADH + DTYL in the cytosol. (R)-Acetoin:NAD+ oxidoreductase (EC 1.1.1.303), no gene assigned.
- 2 Pyruvate + H+ => CO2 + ALCTT in the cytosol. pyruvate:pyruvate acetaldehydetransferase (decarboxylating) (EC 2.2.1.6, 4.1.3.18), encoded by BPNJPA_04755 or BPNJPA_09125.
- ALCTT + TPP <=> Pyruvate + 2-Hydroxyethyl-ThPP in the cytosol. 2-Acetolactate pyruvate-lyase (carboxylating) (EC 2.2.1.6, 4.1.3.18), encoded by BPNJPA_04755 or BPNJPA_09125.
- Pyruvate + H+ + TPP => CO2 + 2-Hydroxyethyl-ThPP in the cytosol. pyruvate:thiamin diphosphate acetaldehydetransferase (decarboxylating) (EC 2.2.1.6, 4.1.3.18), encoded by BPNJPA_04755 or BPNJPA_09125.
- 2-Hydroxyethyl-ThPP + 2-Oxobutyrate <=> TPP + 2-Aceto-2-hydroxybutanoate in the cytosol. (S)-2-Aceto-2-hydroxybutanoate pyruvate-lyase (carboxylating) (EC 2.2.1.6, 4.1.3.18), encoded by BPNJPA_04755 or BPNJPA_09125.
- TPP + (2S)-2-hydroxy-2-methyl-3-oxobutanoate <=> Pyruvate + 2-Hydroxyethyl-ThPP in the cytosol. (S)-2-Acetolactate pyruvate-lyase (carboxylating) (EC 2.2.1.6, 4.1.3.18), encoded by BPNJPA_04755 or BPNJPA_09125.
- Pyruvate + H+ + 2-Oxobutyrate => CO2 + 2-Aceto-2-hydroxybutanoate in the cytosol. pyruvate:2-oxobutanoate acetaldehydetransferase (decarboxylating) (EC 2.2.1.6, 4.1.3.18), encoded by BPNJPA_04755 or BPNJPA_09125.
- 2 Pyruvate + H+ => CO2 + (2S)-2-hydroxy-2-methyl-3-oxobutanoate in the cytosol. pyruvate:pyruvate acetaldehydetransferase (decarboxylating) (EC 2.2.1.6, 4.1.3.18), encoded by BPNJPA_04755 or BPNJPA_09125.

Genes: BPNJPA_04755, BPNJPA_09125

Subsystem: pyruvate fermentation to (R)-acetoin I